Delftia acidovorans SPH-1 (cgj-tang/MAMBO_MCMC_run): genome-scale metabolic model of Delftia acidovorans
File Delftia_0.xml in the GitHub repository cgj-tang/MAMBO_MCMC_run.

The model has 1665 reactions, 1372 metabolites and 1313 genes. Metabolites by compartment: cytosol 1204, extracellular 168.
The model file names no subsystems; reactions are grouped by the subsystem or pathway that their identifiers have in BiGG, VMH, KEGG or MetaCyc, so a group may be only a fragment of its pathway.

Subsystems (reactions, genes):
- Glycerophospholipid metabolism: 178, 25
- Exchange and demand reactions: 167, 0
- Transport, extracellular: 120, 82
- Cofactor and Prosthetic Group Biosynthesis: 102, 113
- Fatty acid synthesis: 100, 79
- Transport: 76, 159
- Cell Envelope Biosynthesis: 74, 47
- Nucleotide Salvage Pathway: 59, 42
- Alternate Carbon Metabolism: 53, 79
- Arginine and proline metabolism: 36, 47
- Valine, leucine, and isoleucine metabolism: 29, 37
- Lipopolysaccharide Biosynthesis / Recycling: 27, 15
- Membrane Lipid Metabolism: 24, 41
- Purine and Pyrimidine Biosynthesis: 21, 28
- Folate Metabolism: 20, 20
- Glycolysis / Gluconeogenesis: 20, 39
- Tyrosine, Tryptophan, and Phenylalanine Metabolism: 20, 38
- Histidine metabolism: 20, 27
- Oxidative Phosphorylation: 19, 49
- Citric Acid Cycle: 17, 31
- Reactions with no subsystem: 17, 26
- Nucleotide interconversion: 16, 6
- Peptide metabolism: 15, 6
- Cell wall biosynthesis: 15, 9
- Pentose phosphate pathway: 15, 19
- Tyrosine metabolism: 13, 22
- Pyruvate metabolism: 13, 31
- Butanoate metabolism: 12, 18
- Propanoate metabolism: 11, 41
- Alanine and Aspartate Metabolism: 11, 22
- Methionine and cysteine metabolism: 10, 22
- Threonine and Lysine Metabolism: 10, 11
- Exchange/demand reaction: 10, 113
- Nitrogen metabolism: 9, 12
- Terpenoid backbone biosynthesis: 9, 12
- Glyoxylate and dicarboxylate metabolism: 8, 14
- Tryptophan metabolism: 8, 7
- Vitamins and Cofactor Biosynthesis: 8, 10
- Cysteine Metabolism: 8, 18
- Methionine Metabolism: 8, 14
- Porphyrin and chlorophyll metabolism: 7, 8
- Glycine and Serine Metabolism: 7, 13
- Glutamate metabolism: 7, 10
- Vitamin B12 metabolism: 6, 5
- Sulfur metabolism: 6, 8
- Glycine, serine, alanine, and threonine metabolism: 6, 14
- NAD Metabolism: 6, 10
- Valine, leucine and isoleucine degradation: 6, 29
- Phenylalanine metabolism: 6, 13
- Lysine metabolism: 5, 3
- Glutathione metabolism: 5, 7
- Vitamin B6 metabolism: 5, 5
- Pyrimidine catabolism: 5, 6
- Inorganic Ion Transport and Metabolism: 5, 2
- Anaplerotic Reactions: 5, 5
- Benzoate degradation: 4, 6
- COA SYNTHESIS: 4, 7
- Ubiquinone and other terpenoid-quinone biosynthesis: 4, 4
- Inositol phosphate metabolism: 4, 3
- Thiamine metabolism: 4, 3
- Respiration: 4, 14
- Aromatic Compounds Degradation, B Ketoadipate pathway: 4, 8
- Lipopolysaccharide biosynthesis: 4, 4
- Fatty acid activation: 4, 24
- Fructose and mannose metabolism: 4, 4
- Peptidoglycan Metabolism: 4, 3
- Aminobenzoate degradation: 3, 5
- Purine catabolism: 3, 6
- Pentose and glucuronate interconversions: 3, 3
- beta-Alanine metabolism: 3, 6
- Amino Acid Metabolism: 3, 10
- Fatty Acid Degradation: 3, 39
- UREA CYCLE: 3, 9
- Nucleotide Metabolism: 3, 5
- Selenoamino acid metabolism: 3, 5
- Phenylalanine, tyrosine and tryptophan biosynthesis: 3, 5
- Biotin metabolism: 3, 7
- Aminosugar metabolism: 3, 4
- Glyoxylate Metabolism: 3, 2
- Methylglyoxal Metabolism: 3, 4
- Amino acids and related molecules: 3, 9
- Naphthalene degradation: 3, 3
- TETRAHYDROBIOPTERIN METABOLISM: 3, 2
- Polycyclic aromatic hydrocarbon degradation: 2, 3
- Ascorbate and aldarate metabolism: 2, 3
- Purine metabolism: 2, 3
- Other Amino Acid Metabolism: 2, 11
- VITAMIN A METABOLISM: 2, 8
- Redox Metabolism: 2, 5
- Carbohydrates and related molecules: 2, 1
- Pyrimidine metabolism: 2, 2
- Folate biosynthesis: 2, 2
- Riboflavin metabolism: 2, 6
- Inositol Metabolism: 2, 3
- Heme synthesis: 2, 2
- Methane metabolism: 2, 8
- Cholesterol metabolism: 2, 6
- N-Glycan biosynthesis: 2, 3
- Purine synthesis: 2, 3
- Squalene and cholesterol synthesis: 2, 3
- Central Metabolism: 2, 4
- Cofactor biosynthesis: Vitamin B12: 2, 3
- Gluconeogenesis: 2, 1
- ROS Detoxification: 2, 5
- Energy Production and Conversion: 1, 2
- Lipids: 1, 16
- Alternate Carbon: 1, 2
- Urea cycle/amino group metabolism: 1, 1
- Cofactor and Prosthetic Group Biosynthesis, Porphyrin and Chlorophyll Metabolism: 1, 4
- Membrane bioenergetics: 1, 5
- Lysine biosynthesis: 1, 2
- Glycerolipid metabolism: 1, 1
- Starch and sucrose metabolism: 1, 1
- Galactose metabolism: 1, 1
- Glycine, serine and threonine metabolism: 1, 1
- One carbon pool by folate: 1, 3
- Peptidoglycan biosynthesis: 1, 1
- Alternate Carbon and Nitrogen source, Dipeptide Metabolism: 1, 6
- Teichoic acid biosynthesis: 1, 2
- Taurine and hypotaurine metabolism: 1, 1
- Oxidoreduction of electron transfer metabolites: 1, 14
- Nucleotides and nucleic acids: 1, 1
- Nicotinate and nicotinamide metabolism: 1, 2
- ATP-driven transport: 1, 3
- Vitamin B2 metabolism: 1, 2
- Pyrimidine synthesis: 1, 1
- aminophosphonate metabolism: 1, 1
- Tyr, Phe, Trp Biosynthesis: 1, 1
- CoA Biosynthesis: 1, 1
- Carbon fixation in photosynthetic organisms: 1, 1
- Nucleotides: 1, 2
- PEP-dependent transporter: 1, 3
- Transport of unknown mechanism: 1, 2
- Tetrahydrobiopterin: 1, 1
- Cofactor and Prosthetic Group Metabolism: 1, 4
- Aminosugars metabolism: 1, 1
- Bile acid synthesis: 1, 7

Biomass reaction biomass0: 0.0030965 10-Formyltetrahydrofolate + 0.0030965 2-Demethylmenaquinone 8 + 0.0030965 5-Methyltetrahydrofolate + 0.0030965 acyl carrier protein + 0.025011 Peptidoglycan polymer (n subunits) + 0.0030965 Adenosylcobalamin + 0.42793 L-alanine + 0.0030965 S-Adenosyl-L-methionine + 0.2467 L-argininium(1+) + 0.20083 L-asparagine + 0.20083 L-aspartate(1-) + 40.1102 ATP + 0.0030965 calcium(2+) + 0.0030965 Chloride + 0.010648 cardiolipin (tetraoctadecanoyl, n-C18:0) + 0.010648 cardiolipin (14-methyl-hexadecanoyl, anteiso-C17) + 0.010648 cardiolipin (15-methyl-hexadecanoyl, iso-C17) + 0.0030965 Coenzyme A + 0.0030965 Co2+ + 0.025011 core oligosaccharide lipid A + 0.084104 CTP + 0.0030965 Cu2+ + 0.076146 L-cysteine + 0.01074 dATP + 0.021296 dCTP + 0.021296 dGTP + DNA replication + 0.01074 dTTP + 0.0030965 Flavin adenine dinucleotide oxidized + 0.0030965 Fe2+ + 0.0030965 Fe3+ + 0.21909 L-glutamine + 0.21909 L-glutamate(1-) + 0.50987 Glycine + 0.0030965 Reduced glutathione + 0.13541 GTP + 35.5403 Water + 0.079264 L-histidine + 0.2418 L-isoleucine + 0.0030965 potassium + 0.37539 L-leucine + 0.28544 L-lysinium(1+) + 0.1278 L-methionine + 0.0030965 magnesium + 0.0030965 Mn2+ + 0.0030965 Menaquinone 8 + 0.0030965 Nicotinamide adenine dinucleotide + 0.0030965 Nicotinamide adenine dinucleotide phosphate + 0.010648 phosphatidylethanolamine (dioctadecanoyl, n-C18:0) + 0.010648 Phosphatidylethanolamine (14-methyl-hexadecanoyl, anteiso-C17) + 0.010648 Phosphatidylethanolamine (15-methyl-hexadecanoyl, iso-C17) + 0.010648 Phosphatidylglycerol (dioctadecanoyl, n-C18:0) + 0.010648 Phosphatidylglycerol (14-methyl-hexadecanoyl, anteiso-C17) + 0.010648 Phosphatidylglycerol (15-methyl-hexadecanoyl, iso-C17) + 0.15452 L-phenylalanine + 0.0030965 Protoheme + 0.18435 L-proline + Protein biosynthesis + 0.0030965 Putrescine + 0.0030965 Pyridoxal 5'-phosphate + 0.0030965 Ubiquinone-8 + 0.0030965 Riboflavin + RNA transcription + 0.17946 L-serine + 0.0030965 Siroheme + 0.0030965 sulfate + 0.0030965 Spermidine + 0.0030965 5,6,7,8-Tetrahydrofolate + 0.0030965 Thiamine diphosphate + 0.21107 L-threonine + 0.047202 L-tryptophan + 0.12068 L-tyrosine + 0.025011 Undecaprenyl diphosphate + 0.090832 UTP + 0.35223 L-valine + 0.0030965 Zinc => 0.025011 Peptidoglycan polymer (n-1 subunits) + 40 ADP + 0.0030965 apoprotein + Produced biomass + 0.0030965 Cobinamide + 0.0030965 5,6-Dimethylbenzimidazole + 40 proton + 39.9969 hydrogenphosphate + 0.48459 Diphosphate